C_acetobutylicum (DriesClose/Validation-PaRMMoSaHN): flavin biosynthesis II (archaea)
Organism: an organism or community that the file does not name
7 reactions and 5 genes.

reaction | equation | compartment | EC | gene rule | PMID
rxn00122_c0: ATP:FMN adenylyltransferase | ATP + FMN <=> PPi + FAD | cytosol | 2.7.7.2 | BCPNCO_09325 | -
rxn02475_c0: 2,5-Diamino-6-hydroxy-4-(5-phosphoribosylamino)-pyrimidine 2-aminohydrolase | H2O + H+ + 2,5-Diamino-6-(5'-phosphoribosylamino)-4-pyrimidineone => NH3 + 5-Amino-6--5-phosphoribosylaminouracil | cytosol | 3.5.4.26 | BCPNCO_03190 | -
rxn05040_c0: D-ribulose 5-phosphate formate-lyase (L-3,4-dihydroxybutan-2-one 4-phosphate-forming) | D-Ribulose5-phosphate => H+ + Formate + 3-4-dihydroxy-2-butanone4-phosphate | cytosol | 4.1.99.12 | BCPNCO_03200 | -
rxn03080_c0: 5-amino-6-(D-ribitylamino)uracil butanedionetransferase | 4--1-D-Ribitylamino-5-aminouracil + 3-4-dihydroxy-2-butanone4-phosphate <=> 2 H2O + Phosphate + H+ + 6-7-Dimethyl-8--1-D-ribityllumazine | cytosol | 2.5.1.78 | BCPNCO_03205 | -
rxn00048_c0: 6,7-Dimethyl-8-(1-D-ribityl)lumazine:6,7-dimethyl-8-(1-D-ribityl)lumazine 2,3-butanediyltransferase | H+ + 2 6-7-Dimethyl-8--1-D-ribityllumazine => Riboflavin + 4--1-D-Ribitylamino-5-aminouracil | cytosol | 2.5.1.9 | BCPNCO_03195 | -
rxn10506_c0: 2,5-diamino-6-ribitylamino-4(3H)-pyrimidinone 5'-phosphate deaminase | H2O + H+ + 2,5-diamino-6-ribitylamino-4(3H)-pyrimidinone 5'-phosphate => NH3 + 5-Amino-6--5-phosphoribitylaminouracil | cytosol | 3.5.4.26 | BCPNCO_03190 | -
rxn05039_c0: pyrimidine phosphatase | H2O + 5-Amino-6--5-phosphoribitylaminouracil => Phosphate + 4--1-D-Ribitylamino-5-aminouracil | cytosol | 3.1.3.104 | - | -